Lipoic acid metabolism in Candidatus Nitrospira defluvii
Subsystem of Path2Models BMID000000141150, a genome-scale metabolic model of Candidatus Nitrospira defluvii. It holds 4 reactions and 2 genes.
The model assigns no subsystems; reactions are grouped by the KEGG pathway of their KEGG reaction, so a group may be only a fragment of its pathway. Arrows are two-way because the pipeline did not curate directions.

1. protein N6-(octanoyl)lysine:sulfur sulfurtransferase, EC 2.8.1.8
   2 5'-deoxyadenosine + 2 L-methionine zwitterion + a [lipoyl-carrier protein] N6-lipoyl-L-lysine <-> 2 S-adenosyl-L-methionine + Protein N6-(octanoyl)lysine + 2 a sulfur acceptor  (intracellular)
   Genes: NIDE3950

2. octanoyl-[acp]:protein N6-octanoyltransferase, EC 2.3.1.181
   apoprotein + octanoyl-[acyl-carrier protein] <-> Protein N6-(octanoyl)lysine + holo-[acyl-carrier protein]  (intracellular)
   Genes: NIDE0441

3. lipoyl-[acp]:protein N6-lipoyltransferase, EC 2.3.1.181
   holo-[acyl-carrier protein] + a [lipoyl-carrier protein] N6-lipoyl-L-lysine <-> Lipoyl-[acp] + apoprotein  (intracellular)
   Genes: NIDE0441

4. octanoyl-[acp]:sulfur sulfurtransferase, EC 2.8.1.8
   2 5'-deoxyadenosine + 2 L-methionine zwitterion + Lipoyl-[acp] <-> 2 S-adenosyl-L-methionine + 2 a sulfur acceptor + octanoyl-[acyl-carrier protein]  (intracellular)
   Genes: NIDE3950

Genes: NIDE3950, NIDE0441